One subsystem of 1262959.0 (lanl/friendlyNets), a genome-scale metabolic model of Ruminococcus sp. CAG:488: 5 reactions and 3 genes.
The model file names no subsystems; reactions are grouped by the subsystem or pathway that their identifiers have in BiGG, VMH, KEGG or MetaCyc, so a group may be only a fragment of its pathway.

- Pyridoxal + ATP → Pyridoxal phosphate + ADP + H+ in the cytosol. ATP:pyridoxal 5'-phosphotransferase (EC 2.7.1.35), encoded by CDA20421.1.
- 4-(Phosphonooxy)-threonine + H2O → 4-Hydroxy-L-threonine + Phosphate in the cytosol. O-Phospho-4-hydroxy-L-threonine phospho-lyase (adding water) (EC 4.2.3.1), encoded by CDA19063.1.
- Pyridoxol + ATP → Pyridoxine phosphate + ADP + H+ in the cytosol. ATP:pyridoxine 5'-phosphotransferase (EC 2.7.1.-, 2.7.1.35), encoded by CDA20421.1.
- PM + ATP → Pyridoxamine phosphate + ADP + H+ in the cytosol. ATP:pyridoxal 5'-phosphotransferase (EC 2.7.1.35), encoded by CDA20421.1.
- 2-Oxoglutarate + 4-(Phosphonooxy)-threonine ⇌ 2-Oxo-3-hydroxy-4-phosphobutanoate + L-Glutamate in the cytosol. O-Phospho-4-hydroxy-L-threonine:2-oxoglutarate aminotransferase (EC 2.6.1.52), encoded by CDA18925.1.

Genes: CDA20421.1, CDA19063.1, CDA18925.1

Subsystem: Vitamin B6 metabolism